PEP-dependent transporter in an organism or community that the file does not name
Subsystem of SRR9221893.asm1 (Gibbons-Lab/2021_microbiome_course_data), a genome-scale metabolic model of an organism or community that the file does not name. It holds 4 reactions and 7 genes.
The model file names no subsystems; reactions are grouped by the subsystem or pathway that their identifiers have in BiGG, VMH, KEGG or MetaCyc, so a group may be only a fragment of its pathway.

1. CELLBpts_2
   Cellobiose [extracellular space] + 2 H+ [cytosol] + Phosphoenolpyruvate [cytosol] -> Cellobiose 6 phosphate C12H21O14P [cytosol] + Pyruvate [cytosol]
   Genes: k79_99_2

2. GLCADpts
   Alpha D-glucose [extracellular space] + Phosphoenolpyruvate [cytosol] -> Alpha-D-glucose 6 phosphate [cytosol] + Pyruvate [cytosol]
   Genes: (k79_21_73 and k79_66_75) or (k79_66_75 and k79_66_76)

3. D-sorbitol transport via PEP:Pyr PTS
   Phosphoenolpyruvate [cytosol] + D-Sorbitol [extracellular space] -> Pyruvate [cytosol] + D-Sorbitol 6-phosphate [cytosol]
   Genes: k79_66_73 and k79_66_74
   MetaNetX MNXR104290

4. TGTpts
   Phosphoenolpyruvate [cytosol] + Tagatose [extracellular space] -> Pyruvate [cytosol] + D-Tagatose 6-phosphate [cytosol]
   Genes: k79_62_30